One subsystem of Path2Models BMID000000142381, a genome-scale metabolic model of Rhizobium tropici CIAT 899: 20 reactions and 22 genes.
The model assigns no subsystems; reactions are grouped by the KEGG pathway of their KEGG reaction, so a group may be only a fragment of its pathway. Arrows are two-way because the pipeline did not curate directions.

reaction | equation | compartment | EC | gene rule | PMID
D-fructose-1,6-bisphosphate D-glyceraldehyde-3-phosphate-lyase (glycerone-phosphate-forming) | D-fructofuranose 1,6-bisphosphate(4-) ⇌ D-glyceraldehyde 3-phosphate + glycerone phosphate | intracellular | 4.1.2.13 | RTCIAT899_PC02930 | -
D-glyceraldehyde-3-phosphate:NAD+ oxidoreductase (phosphorylating) | H(+) + NADH(2-) + 3-phosphonato-D-glyceroyl phosphate(4-) ⇌ D-glyceraldehyde 3-phosphate + NAD(+) + phosphate | intracellular | 1.2.1.12, 1.2.1.13, 1.2.1.59 | RTCIAT899_CH14795 | -
D-glyceraldehyde-3-phosphate aldose-ketose-isomerase | glycerone phosphate ⇌ D-glyceraldehyde 3-phosphate | intracellular | 5.3.1.1 | RTCIAT899_CH09305 or RTCIAT899_PC05545 or RTCIAT899_PC06395 | -
Sedoheptulose-7-phosphate:D-glyceraldehyde-3-phosphate glycolaldehyde transferase | sedoheptulose 7-phosphate(2-) + D-glyceraldehyde 3-phosphate ⇌ D-xylulose 5-phosphate(2-) + D-ribose 5-phosphate | intracellular | 2.2.1.1 | RTCIAT899_CH14790 or RTCIAT899_PC06420 or RTCIAT899_PC06425 | -
D-ribose-5-phosphate aldose-ketose-isomerase | D-ribulose 5-phosphate(2-) ⇌ D-ribose 5-phosphate | intracellular | 5.3.1.20, 5.3.1.6 | RTCIAT899_CH10180 or RTCIAT899_PC05540 | -
D-Ribulose-5-phosphate 3-epimerase | D-xylulose 5-phosphate(2-) ⇌ D-ribulose 5-phosphate(2-) | intracellular | 5.1.3.1 | RTCIAT899_CH09745 or RTCIAT899_PC01895 | -
D-Fructose 6-phosphate:D-glyceraldehyde-3-phosphate glycolaldehyde transferase | D-xylulose 5-phosphate(2-) + D-erythrose 4-phosphate(2-) ⇌ D-glyceraldehyde 3-phosphate + beta-D-fructofuranose 6-phosphate(2-) | intracellular | 2.2.1.1 | RTCIAT899_CH14790 or RTCIAT899_PC06420 or RTCIAT899_PC06425 | -
D-glyceraldehyde-3-phosphate:NADP+ oxidoreductase (phosphorylating) | H(+) + 3-phosphonato-D-glyceroyl phosphate(4-) + NADPH ⇌ NADP(+) + D-glyceraldehyde 3-phosphate + phosphate | intracellular | 1.2.1.13, 1.2.1.59 | RTCIAT899_CH14795 | -
(S)-Malate:NADP+ oxidoreductase(oxaloacetate-decarboxylating) | CO(2) + pyruvate + NADPH ⇌ NADP(+) + (S)-malate | intracellular | 1.1.1.38, 1.1.1.39, 1.1.1.40, 4.1.1.3 | RTCIAT899_CH02350 or RTCIAT899_CH10125 | -
(S)-malate:NAD+ oxidoreductase | H(+) + NADH(2-) + oxaloacetate ⇌ NAD(+) + (S)-malate | intracellular | 1.1.1.299, 1.1.1.37, 1.1.1.38 | RTCIAT899_CH16845 | -
(S)-malate:NAD+ oxidoreductase (decarboxylating) | NAD(+) + (S)-malate ⇌ NADH(2-) + CO(2) + pyruvate | intracellular | 1.1.1.38, 1.1.1.39, 1.1.1.40, 4.1.1.3 | RTCIAT899_CH02350 or RTCIAT899_CH10125 | -
ATP:oxaloacetate carboxy-lyase (transphosphorylating;phosphoenolpyruvate-forming) | CO(2) + ADP + phosphoenolpyruvate ⇌ ATP + oxaloacetate | intracellular | 4.1.1.49 | RTCIAT899_CH00205 | -
L-Aspartate:2-oxoglutarate aminotransferase | oxaloacetate + L-glutamate ⇌ 2-oxoglutarate + L-aspartate(1-) | intracellular | 2.6.1.1 | RTCIAT899_CH12570 or RTCIAT899_PC04445 | -
L-Alanine:2-oxoglutarate aminotransferase | pyruvate + L-glutamate ⇌ 2-oxoglutarate + L-alanine zwitterion | intracellular | 2.6.1.2 | RTCIAT899_CH07745 or RTCIAT899_CH12570 or RTCIAT899_PC04445 | -
phosphate:oxaloacetate carboxy-lyase (adding phosphate;phosphoenolpyruvate-forming) | H(+) + oxaloacetate + phosphate ⇌ CO(2) + H2O + phosphoenolpyruvate | intracellular | 4.1.1.31 | RTCIAT899_CH00205 | -
3-phospho-D-glycerate carboxy-lyase (dimerizing; D-ribulose-1,5-bisphosphate-forming) | 2 H(+) + 2 3-phospho-D-glycerate ⇌ D-ribulose 1,5-bisphosphate(4-) + CO(2) + H2O | intracellular | 4.1.1.39 | RTCIAT899_PC04845 | -
ATP:pyruvate,phosphate phosphotransferase | pyruvate + ATP + phosphate ⇌ H(+) + diphosphate(3-) + AMP + phosphoenolpyruvate | intracellular | 2.7.9.1 | RTCIAT899_CH04800 | -
(S)-malate:NADP+ oxidoreductase | H(+) + oxaloacetate + NADPH ⇌ NADP(+) + (S)-malate | intracellular | 1.1.1.299, 1.1.1.82 | RTCIAT899_CH16845 | -
Sedoheptulose 1,7-bisphosphate D-glyceraldehyde-3-phosphate-lyase | D-erythrose 4-phosphate(2-) + glycerone phosphate ⇌ sedoheptulose 1,7-bisphosphate(4-) | intracellular | 4.1.2.-, 4.1.2.13 | RTCIAT899_PC02930 | -
ATP:3-phospho-D-glycerate 1-phosphotransferase | 3-phosphonato-D-glyceroyl phosphate(4-) + ADP ⇌ 3-phospho-D-glycerate + ATP | intracellular | 2.7.2.3 | RTCIAT899_CH14805 | -

Genes: RTCIAT899_PC02930, RTCIAT899_CH14795, RTCIAT899_CH09305, RTCIAT899_PC05545, RTCIAT899_PC06395, RTCIAT899_CH14805, RTCIAT899_CH00205, RTCIAT899_CH16845, RTCIAT899_CH14790, RTCIAT899_PC06420, RTCIAT899_PC06425, RTCIAT899_CH10180, RTCIAT899_PC05540, RTCIAT899_CH09745, RTCIAT899_PC01895, RTCIAT899_CH12570, RTCIAT899_PC04445, RTCIAT899_CH04800, RTCIAT899_CH02350, RTCIAT899_CH10125, RTCIAT899_PC04845, RTCIAT899_CH07745

Subsystem: Carbon fixation in photosynthetic organisms